lane122s000606_bin.1.o (franciscozorrilla/soil_auxo): Cofactor and Prosthetic Group Biosynthesis
Organism: an organism or community that the file does not name
89 reactions and 56 genes.
The model file names no subsystems; reactions are grouped by the subsystem or pathway that their identifiers have in BiGG, VMH, KEGG or MetaCyc, so a group may be only a fragment of its pathway.

reaction | equation | compartment | EC | gene rule | PMID
4-Hydroxy-L-threonine kinase | 4-Hydroxy-L-threonine + ATP => ADP + H+ + O-Phospho-4-hydroxy-L-threonine | cytosol | 2.7.1 | - | -
O-Phospho-4-hydroxy-L-threonine:2-oxoglutarate aminotransferase | L-Glutamate + 2-Oxo-3-hydroxy-4-phosphobutanoate <=> 2-Oxoglutarate + O-Phospho-4-hydroxy-L-threonine | cytosol | 2.6.1.52 | - | -
Pyridoxine 5'-phosphate synthase | 1-deoxy-D-xylulose 5-phosphate + NAD+ + O-Phospho-4-hydroxy-L-threonine => CO2 + 2 H2O + H+ + NADH + Pyridoxine 5'-phosphate + Phosphate | cytosol | - | k141_504298_flag_1_multi_3_0000_len_2739_3 or (k141_635619_flag_1_multi_2_0000_len_3158_1 and k141_677661_flag_1_multi_2_0000_len_1878_2) | -
Pyridoxine 5'-phosphate oxidase (anaerboic | NAD+ + Pyridoxine 5'-phosphate => H+ + NADH + Pyridoxal 5'-phosphate | cytosol | - | - | -
D-alanine transaminase | D-Alanine + Pyridoxal 5'-phosphate => Pyridoxamine 5'-phosphate + Pyruvate | cytosol | - | k141_265141_flag_1_multi_2_0000_len_1710_2 | -
Pyridoxamine 5'-phosphate oxidase | H2O + O2 + Pyridoxamine 5'-phosphate => Hydrogen peroxide + Ammonium + Pyridoxal 5'-phosphate | cytosol | 1.4.3.5 | - | -
Alanine transaminase | L-Alanine + Pyridoxal 5'-phosphate => Pyridoxamine 5'-phosphate + Pyruvate | cytosol | - | k141_265141_flag_1_multi_2_0000_len_1710_2 | -
1-deoxy-D-xylulose 5-phosphate synthase | Glyceraldehyde 3-phosphate + H+ + Pyruvate => CO2 + 1-deoxy-D-xylulose 5-phosphate | cytosol | 2.2.1.7 | k141_433928_flag_1_multi_2_0000_len_3594_3 | -
1-deoxy-D-xylulose reductoisomerase | 1-deoxy-D-xylulose 5-phosphate + H+ + NADPH => 2-C-methyl-D-erythritol 4-phosphate + NADP+ | cytosol | 1.1.1.267 | k141_596749_flag_1_multi_3_0000_len_2102_2 | -
2-C-methyl-D-erythritol 4-phosphate cytidylyltransferase | 2-C-methyl-D-erythritol 4-phosphate + CTP + H+ => 4-(cytidine 5'-diphospho)-2-C-methyl-D-erythritol + Diphosphate | cytosol | 2.7.7.60 | k141_296338_flag_1_multi_3_0000_len_1961_2 | -
4-(cytidine 5'-diphospho)-2-C-methyl-D-erythritol kinase | 4-(cytidine 5'-diphospho)-2-C-methyl-D-erythritol + ATP => 2-phospho-4-(cytidine 5'-diphospho)-2-C-methyl-D-erythritol + ADP + H+ | cytosol | 2.7.1.148 | k141_144370_flag_1_multi_3_0000_len_6088_3 | -
2-C-methyl-D-erythritol 2,4-cyclodiphosphate synthase | 2-phospho-4-(cytidine 5'-diphospho)-2-C-methyl-D-erythritol => 2-C-methyl-D-erythritol 2,4-cyclodiphosphate + CMP | cytosol | 4.6.1.12 | k141_296338_flag_1_multi_3_0000_len_1961_1 | -
2C-methyl-D-erythritol 2,4 cyclodiphosphate dehydratase | 2-C-methyl-D-erythritol 2,4-cyclodiphosphate + NADH => 1-hydroxy-2-methyl-2-(E)-butenyl 4-diphosphate + H2O + NAD+ | cytosol | - | - | -
1-hydroxy-2-methyl-2-(E)-butenyl 4-diphosphate reductase (dmpp) | 1-hydroxy-2-methyl-2-(E)-butenyl 4-diphosphate + H+ + NADH => Dimethylallyl diphosphate + H2O + NAD+ | cytosol | 1.17.1.2 | k141_509228_flag_1_multi_1_9949_len_3644_2 or k141_90903_flag_1_multi_3_0000_len_1978_2 | -
Dimethylallyltranstransferase | Dimethylallyl diphosphate + Isopentenyl diphosphate => Geranyl diphosphate + Diphosphate | cytosol | 2.5.1.1 | k141_273100_flag_1_multi_3_0000_len_1723_2 or k141_681913_flag_1_multi_3_0000_len_3793_1 | -
Geranyltranstransferase | Geranyl diphosphate + Isopentenyl diphosphate => Farnesyl diphosphate + Diphosphate | cytosol | 2.5.1.10 | k141_273100_flag_1_multi_3_0000_len_1723_2 or k141_681913_flag_1_multi_3_0000_len_3793_1 | -
Octaprenyl pyrophosphate synthase | Farnesyl diphosphate + 5 Isopentenyl diphosphate => All-trans-Octaprenyl diphosphate + 5 Diphosphate | cytosol | 2.5.1.90 | k141_273100_flag_1_multi_3_0000_len_1723_2 | -
1,4-dihydroxy-2-naphthoate octaprenyltransferase | 1,4-Dihydroxy-2-naphthoate + All-trans-Octaprenyl diphosphate => 2-Demethylmenaquinone 8 + CO2 + H+ + Diphosphate | cytosol | - | - | -
S-adenosylmethione:2-demethylmenaquinone methyltransferase | 2-Demethylmenaquinone 8 + S-Adenosyl-L-methionine => S-Adenosyl-L-homocysteine + H+ + Menaquinone 8 | cytosol | - | k141_243143_flag_1_multi_2_0000_len_2013_3 | -
Undecaprenyl diphosphate synthase | Farnesyl diphosphate + 8 Isopentenyl diphosphate + H+ => 8 Diphosphate + Undecaprenyl diphosphate | cytosol | 2.5.1.31 | k141_169540_flag_1_multi_2_0000_len_2107_2 | -
1-hydroxy-2-methyl-2-(E)-butenyl 4-diphosphate reductase (ipdp) | 1-hydroxy-2-methyl-2-(E)-butenyl 4-diphosphate + H+ + NADH => H2O + Isopentenyl diphosphate + NAD+ | cytosol | 1.17.1.2 | k141_509228_flag_1_multi_1_9949_len_3644_2 or k141_90903_flag_1_multi_3_0000_len_1978_2 | -
Thiazole phosphate synthesis | ATP + L-Cysteine + 1-deoxy-D-xylulose 5-phosphate + L-Tyrosine => 4-Hydroxy-benzyl alcohol + 4-Methyl-5-(2-phosphoethyl)-thiazole + L-Alanine + AMP + CO2 + H2O + H+ + Diphosphate | cytosol | - | k141_238384_flag_1_multi_3_0000_len_1576_1 or k141_365938_flag_1_multi_3_0000_len_4320_1 | -
Thiamine-phosphate diphosphorylase | 2-Methyl-4-amino-5-hydroxymethylpyrimidine diphosphate + 4-Methyl-5-(2-phosphoethyl)-thiazole + H+ => Diphosphate + Thiamin monophosphate | cytosol | 2.5.1.3 | k141_79646_flag_1_multi_3_0000_len_2954_2 | -
Thiamine-phosphate kinase | ATP + Thiamin monophosphate => ADP + Thiamine diphosphate | cytosol | 2.7.4.16 | k141_503090_flag_1_multi_4_0000_len_3454_2 or k141_503090_flag_1_multi_4_0000_len_3454_3 | -
Acidphosphatase | 2 H2O + Thiamine diphosphate => H+ + 2 Phosphate + Thiamin | cytosol | 3.1.3.2 | - | -
Pyridoxal 5-phosphate synthase | Glyceraldehyde 3-phosphate + L-Glutamine + D-Ribulose 5-phosphate <=> L-Glutamate + 3 H2O + H+ + Phosphate + Pyridoxal 5'-phosphate | cytosol | 4.3.3.6 | - | -
Dihydrofolate synthase | ATP + Dihydropteroate + L-Glutamate => ADP + 7,8-Dihydrofolate + H+ + Phosphate | cytosol | 6.3.2.12, 6.3.2.17 | - | -
Dihydrofolate reductase | 7,8-Dihydrofolate + H+ + NADPH <=> NADP+ + 5,6,7,8-Tetrahydrofolate | cytosol | 1.5.1.3 | - | -
Glutamyl-tRNA synthetase | ATP + L-Glutamate + TRNA (Glu) => AMP + L-Glutamyl-tRNA(Glu) + Diphosphate | cytosol | 6.1.1.17, 6.1.1.24 | k141_164244_flag_1_multi_3_0000_len_1917_2 | -
Glutamyl-tRNA reductase | L-Glutamyl-tRNA(Glu) + H+ + NADPH => L-Glutamate 1-semialdehyde + NADP+ + TRNA (Glu) | cytosol | 1.2.1.70 | k141_111724_flag_1_multi_3_0000_len_2296_2 | -
Glutamate-1-semialdehyde aminotransferase | L-Glutamate 1-semialdehyde <=> 5-Amino-4-oxopentanoate | cytosol | 5.4.3.8 | - | -
Porphobilinogen synthase | 2 5-Amino-4-oxopentanoate => 2 H2O + H+ + Porphobilinogen | cytosol | 4.2.1.24 | k141_633963_flag_1_multi_4_0000_len_8558_5 | -
Hydroxymethylbilane synthase | H2O + 4 Porphobilinogen => Hydroxymethylbilane + 4 Ammonium | cytosol | 2.5.1.61, 4.3.1.8 | k141_633963_flag_1_multi_4_0000_len_8558_2 | -
Uroporphyrinogen-III synthase | Hydroxymethylbilane => H2O + Uroporphyrinogen III | cytosol | 4.2.1.75 | k141_633963_flag_1_multi_4_0000_len_8558_3 | -
Uroporphyrinogen methyltransferase | 2 S-Adenosyl-L-methionine + Uroporphyrinogen III => 2 S-Adenosyl-L-homocysteine + Dihydrosirohydrochlorin + H+ | cytosol | 2.1.1.107 | k141_633963_flag_1_multi_4_0000_len_8558_3 | -
Sirohydrochlorin dehydrogenase (NAD) | Dihydrosirohydrochlorin + NAD+ => H+ + NADH + Sirohydrochlorin | cytosol | 1.3.1.76 | k141_27002_flag_1_multi_3_0000_len_1916_3 | -
Sirohydrochlorin ferrochelatase | Fe2+ + Sirohydrochlorin => 3 H+ + Siroheme | cytosol | 4.99.1.4 | k141_27002_flag_1_multi_3_0000_len_1916_3 | -
Uroporphyrinogen decarboxylase (uroporphyrinogen III) | 4 H+ + Uroporphyrinogen III => 4 CO2 + Coproporphyrinogen III | cytosol | 4.1.1.37 | k141_265228_flag_1_multi_3_0000_len_2489_1 | -
Coproporphyrinogen oxidase (O2 required) | Coproporphyrinogen III + 2 H+ + O2 => 2 CO2 + 2 H2O + Protoporphyrinogen IX | cytosol | 1.3.3.3 | k141_250388_flag_1_multi_2_0000_len_3038_5 | -
Protoporphyrinogen oxidase (aerobic) | 1.5 O2 + Protoporphyrinogen IX => 3 H2O + Protoporphyrin | cytosol | 1.3.3.4 | k141_265228_flag_1_multi_3_0000_len_2489_3 or k141_368949_flag_1_multi_3_0000_len_3959_4 | -
Ferrochelatase | Fe2+ + Protoporphyrin => 2 H+ + Protoheme | cytosol | 4.99.1.1 | - | -
4-amino-4-deoxychorismate synthase | Chorismate + L-Glutamine => 4-amino-4-deoxychorismate + L-Glutamate | cytosol | 2.6.1.85 | k141_168839_flag_1_multi_3_0000_len_1782_3 and k141_526349_flag_1_multi_3_0000_len_5823_4 | -
4-aminobenzoate synthase | 4-amino-4-deoxychorismate => 4-Aminobenzoate + H+ + Pyruvate | cytosol | 4.1.3.38 | - | -
Dihydropteroate synthase | 4-Aminobenzoate + 6-hydroxymethyl-dihydropterin pyrophosphate => Dihydropteroate + Diphosphate | cytosol | 2.5.1.15 | k141_522211_flag_1_multi_2_0000_len_1776_1 | -
Adenosyl cobinamide kinase | Adenosyl cobinamide + ATP => Adenosyl cobinamide phosphate + ADP + H+ | cytosol | 2.7.1.156 | k141_444346_flag_1_multi_3_0000_len_5542_5 | -
S-adenosylmethione:2-demthylmenaquinole methyltransferase (menaquinone 8) | 2-Demethylmenaquinol 8 + S-Adenosyl-L-methionine => S-Adenosyl-L-homocysteine + H+ + Menaquinol 8 | cytosol | 2.1.1.163 | k141_243143_flag_1_multi_2_0000_len_2013_3 or k141_625724_flag_1_multi_2_0000_len_2364_3 | -
4-amino-2-methyl-5-phosphomethylpyrimidine synthetase | 5-amino-1-(5-phospho-D-ribosyl)imidazole + H2O + NAD+ => 4-Amino-2-methyl-5-phosphomethylpyrimidine + 2 Formate + 3 H+ + NADH | cytosol | - | k141_272349_flag_1_multi_2_0000_len_3172_4 | -
Phosphomethylpyrimidine kinase | 4-Amino-2-methyl-5-phosphomethylpyrimidine + ATP => 2-Methyl-4-amino-5-hydroxymethylpyrimidine diphosphate + ADP | cytosol | 2.7.4.7 | k141_79646_flag_1_multi_3_0000_len_2954_2 | -
L-aspartate oxidase | L-Aspartate + O2 => Hydrogen peroxide + H+ + Iminoaspartate | cytosol | 1.4.3.16 | - | -
Quinolinate synthase | Dihydroxyacetone phosphate + Iminoaspartate => 2 H2O + Phosphate + Quinolinate | cytosol | 2.5.1.72 | k141_272349_flag_1_multi_2_0000_len_3172_2 | -
Nicotinate-nucleotide diphosphorylase (carboxylating) | 2 H+ + 5-Phospho-alpha-D-ribose 1-diphosphate + Quinolinate => CO2 + Nicotinate D-ribonucleotide + Diphosphate | cytosol | 2.4.2.19 | - | -
3,4-Dihydroxy-2-butanone-4-phosphate synthase | D-Ribulose 5-phosphate => 3,4-dihydroxy-2-butanone 4-phosphate + Formate | cytosol | 4.1.99.12 | - | -
Riboflavin synthase | 4-(1-D-Ribitylamino)-5-aminouracil + 3,4-dihydroxy-2-butanone 4-phosphate => 6,7-Dimethyl-8-(1-D-ribityl)lumazine + 2 H2O + Phosphate | cytosol | 2.5.1.78, 2.5.1.9 | k141_171552_flag_1_multi_3_0000_len_2220_1 | -
Riboflavin synthase | 2 6,7-Dimethyl-8-(1-D-ribityl)lumazine => 4-(1-D-Ribitylamino)-5-aminouracil + Riboflavin C17H20N4O6 | cytosol | 2.5.1.9 | k141_171552_flag_1_multi_3_0000_len_2220_1 | -
Riboflavin kinase | ATP + Riboflavin C17H20N4O6 => ADP + FMN C17H19N4O9P + H+ | cytosol | 2.7.1.26 | k141_633963_flag_1_multi_4_0000_len_8558_6 | -
FMN adenylyltransferase | ATP + FMN C17H19N4O9P + H+ => FAD + Diphosphate | cytosol | 2.7.7.2 | k141_633963_flag_1_multi_4_0000_len_8558_6 | -
FMN reductase | FMN C17H19N4O9P + H+ + NADH => Reduced FMN + NAD+ | cytosol | 1.5.1.-, 1.5.1.36, 1.5.1.39, 1.5.1.41, 1.5.1.42 | k141_323323_flag_1_multi_3_0000_len_4472_1 | -
FMN reductase | FMN C17H19N4O9P + H+ + NADPH => Reduced FMN + NADP+ | cytosol | 1.5.1.-, 1.5.1.38, 1.5.1.39 | k141_323323_flag_1_multi_3_0000_len_4472_1 | -
1,4-dihydroxy-2-napthoyl-CoA synthase | H+ + O-Succinylbenzoyl-CoA => 1,4-dihydroxy-2-napthoyl-CoA + H2O | cytosol | - | - | -
1,4-dihydroxy-2-napthoyl-CoA thioesterase | 1,4-dihydroxy-2-napthoyl-CoA + H2O => CoA + 1,4-Dihydroxy-2-naphthoate + H+ | cytosol | - | k141_194157_flag_1_multi_2_0000_len_1861_2 | -
Erythrose 4-phosphate dehydrogenase | D-Erythrose 4-phosphate + H2O + NAD+ <=> 4-Phospho-D-erythronate + 2 H+ + NADH | cytosol | 1.2.1.72 | k141_181061_flag_1_multi_2_0000_len_2788_3 | -
Erythronate 4-phosphate (4per) dehydrogenase | 4-Phospho-D-erythronate + NAD+ <=> H+ + NADH + 2-Oxo-3-hydroxy-4-phosphobutanoate | cytosol | 1.1.1.290 | - | -
GDP diphosphokinase | ATP + GDP => AMP + H+ + Guanosine 3',5'-bis(diphosphate) | cytosol | 2.7.6.5 | k141_188846_flag_1_multi_2_0000_len_2270_1 or k141_528595_flag_1_multi_1_0000_len_1570_1 | -
Guanosine-3',5'-bis(diphosphate) 3'-diphosphatase | H2O + Guanosine 3',5'-bis(diphosphate) => GDP + Diphosphate | cytosol | 3.1.7.2 | k141_528595_flag_1_multi_1_0000_len_1570_1 | -
Glutathione oxidoreductase | Oxidized glutathione + H+ + NADPH <=> 2 Reduced glutathione + NADP+ | cytosol | 1.8.1.7 | - | -
Glutathione hydralase (periplasmic) | Reduced glutathione + H2O => Cys Gly + L-Glutamate | periplasm | 3.4.19.13 | - | -
GTP cyclohydrolase I | GTP + H2O => 2-Amino-4-hydroxy-6-(erythro-1,2,3-trihydroxypropyl)dihydropteridine triphosphate + Formate + H+ | cytosol | 3.5.4.16 | - | -
Dihydroneopterin triphosphate pyrophosphatase | 2-Amino-4-hydroxy-6-(erythro-1,2,3-trihydroxypropyl)dihydropteridine triphosphate + H2O => Dihydroneopterin monophosphate + H+ + Diphosphate | cytosol | 3.6.1.67 | k141_603657_flag_1_multi_3_0000_len_3171_4 or k141_628782_flag_1_multi_3_0000_len_2227_1 | -
Dihydroneopterin monophosphate dephosphorylase | Dihydroneopterin monophosphate + H2O => Dihydroneopterin + Phosphate | cytosol | 3.6.1.- | k141_628782_flag_1_multi_3_0000_len_2227_1 | -
Dihydroneopterin aldolase reversible | Dihydroneopterin <=> 6-hydroxymethyl dihydropterin + Glycolaldehyde | cytosol | 4.1.2.25 | - | -
6-hydroxymethyl-dihydropterin pyrophosphokinase | 6-hydroxymethyl dihydropterin + ATP => 6-hydroxymethyl-dihydropterin pyrophosphate + AMP + H+ | cytosol | 2.7.6.3 | k141_135025_flag_1_multi_1_0000_len_1662_1 | -
GTP cyclohydrolase II (25drapp) | GTP + 3 H2O => 2,5-Diamino-6-(ribosylamino)-4-(3H)-pyrimidinone 5'-phosphate + Formate + 2 H+ + Diphosphate | cytosol | 3.5.4.25 | - | -
Diaminohydroxyphosphoribosylaminopryrimidine deaminase (25drapp) | 2,5-Diamino-6-(ribosylamino)-4-(3H)-pyrimidinone 5'-phosphate + H2O + H+ => 5-Amino-6-(5'-phosphoribosylamino)uracil + Ammonium | cytosol | 3.5.4.26 | k141_233576_flag_1_multi_2_0000_len_1932_1 | -
5-amino-6-(5-phosphoribosylamino)uracil reductase | 5-Amino-6-(5'-phosphoribosylamino)uracil + H+ + NADPH => 5-Amino-6-(5'-phosphoribitylamino)uracil + NADP+ | cytosol | 1.1.1.193 | k141_233576_flag_1_multi_2_0000_len_1932_1 | -
Pyrimidine phosphatase | 5-Amino-6-(5'-phosphoribitylamino)uracil + H2O => 4-(1-D-Ribitylamino)-5-aminouracil + Phosphate | cytosol | 3.1.3.-, 3.1.3.104 | - | -
GTP diphosphokinase | ATP + GTP => AMP + Guanosine 3'-diphosphate 5'-triphosphate + H+ | cytosol | 2.7.6.5 | k141_188846_flag_1_multi_2_0000_len_2270_1 or k141_528595_flag_1_multi_1_0000_len_1570_1 | -
Guanosine 3'-diphosphate 5'-triphosphate 3'-diphosphatase | Guanosine 3'-diphosphate 5'-triphosphate + H2O => GTP + Diphosphate | cytosol | 3.1.7.2 | k141_528595_flag_1_multi_1_0000_len_1570_1 | -
Hydroxymethylpyrimidine kinase (ATP) | 4-Amino-5-hydroxymethyl-2-methylpyrimidine + ATP => 4-Amino-2-methyl-5-phosphomethylpyrimidine + ADP + H+ | cytosol | 2.7.1.49 | k141_79646_flag_1_multi_3_0000_len_2954_2 | -
NAD nucleosidase | H2O + NAD+ => ADPribose + H+ + Nicotinamide | cytosol | 3.2.2.5, 3.2.2.6, 3.5.1.- | - | -
NAD synthase (nh3) | ATP + Deamino-NAD+ + Ammonium => AMP + H+ + NAD+ + Diphosphate | cytosol | 6.3.1.5, 6.3.5.1 | k141_334176_flag_1_multi_1_0000_len_2198_2 | -
Nmn hydrolysis | H2O + NMN => Phosphate + N Ribosylnicotinamide | extracellular space | 3.1.3.-, 3.1.3.5 | k141_463805_flag_1_multi_3_0000_len_3729_1 | -
Phosphopantothenoylcysteine decarboxylase | N-((R)-4-Phosphopantothenoyl)-L-cysteine + H+ => CO2 + Pantetheine 4'-phosphate | cytosol | 4.1.1.36 | k141_26507_flag_1_multi_4_0000_len_1891_1 | -
Pantetheine-phosphate adenylyltransferase | ATP + H+ + Pantetheine 4'-phosphate => Dephospho-CoA + Diphosphate | cytosol | 2.7.7.3 | k141_44437_flag_0_multi_4_0000_len_6066_3 | -
Dephospho-CoA kinase | ATP + Dephospho-CoA => ADP + CoA + H+ | cytosol | 2.7.1.24 | - | -
L threonine phosphate decarboxylase | H+ + L-Threonine O-3-phosphate => D-1-Aminopropan-2-ol O-phosphate + CO2 | cytosol | 4.1.1.81 | k141_444346_flag_1_multi_3_0000_len_5542_1 | -
3-methyl-2-oxobutanoate hydroxymethyltransferase | 3-Methyl-2-oxobutanoate + H2O + 5,10-Methylenetetrahydrofolate => 2-Dehydropantoate + 5,6,7,8-Tetrahydrofolate | cytosol | 2.1.2.11 | - | -
2-dehydropantoate 2-reductase | 2-Dehydropantoate + H+ + NADPH => NADP+ + (R)-Pantoate | cytosol | 1.1.1.169 | k141_438740_flag_1_multi_3_0000_len_1656_2 | -
Pantothenate synthase | Beta-Alanine + ATP + (R)-Pantoate => AMP + H+ + (R)-Pantothenate + Diphosphate | cytosol | 6.3.2.1 | k141_128044_flag_1_multi_2_0000_len_1567_2 | -
Pantothenate kinase | ATP + (R)-Pantothenate => D-4'-Phosphopantothenate + ADP + H+ | cytosol | 2.7.1.33 | k141_147328_flag_1_multi_3_0000_len_1905_2 | -

Genes: k141_168839_flag_1_multi_3_0000_len_1782_3, k141_526349_flag_1_multi_3_0000_len_5823_4, k141_444346_flag_1_multi_3_0000_len_5542_5, k141_265141_flag_1_multi_2_0000_len_1710_2, k141_243143_flag_1_multi_2_0000_len_2013_3, k141_625724_flag_1_multi_2_0000_len_2364_3, k141_272349_flag_1_multi_2_0000_len_3172_4, k141_233576_flag_1_multi_2_0000_len_1932_1, k141_144370_flag_1_multi_3_0000_len_6088_3, k141_250388_flag_1_multi_2_0000_len_3038_5, k141_194157_flag_1_multi_2_0000_len_1861_2, k141_522211_flag_1_multi_2_0000_len_1776_1, k141_273100_flag_1_multi_3_0000_len_1723_2, k141_681913_flag_1_multi_3_0000_len_3793_1, k141_509228_flag_1_multi_1_9949_len_3644_2, k141_90903_flag_1_multi_3_0000_len_1978_2, k141_628782_flag_1_multi_3_0000_len_2227_1, k141_603657_flag_1_multi_3_0000_len_3171_4, k141_438740_flag_1_multi_3_0000_len_1656_2, k141_596749_flag_1_multi_3_0000_len_2102_2, k141_433928_flag_1_multi_2_0000_len_3594_3, k141_181061_flag_1_multi_2_0000_len_2788_3, k141_633963_flag_1_multi_4_0000_len_8558_6, k141_323323_flag_1_multi_3_0000_len_4472_1, k141_188846_flag_1_multi_2_0000_len_2270_1, k141_528595_flag_1_multi_1_0000_len_1570_1, k141_111724_flag_1_multi_3_0000_len_2296_2, k141_164244_flag_1_multi_3_0000_len_1917_2, k141_633963_flag_1_multi_4_0000_len_8558_2, k141_79646_flag_1_multi_3_0000_len_2954_2, k141_135025_flag_1_multi_1_0000_len_1662_1, k141_296338_flag_1_multi_3_0000_len_1961_1, k141_296338_flag_1_multi_3_0000_len_1961_2, k141_334176_flag_1_multi_1_0000_len_2198_2, k141_463805_flag_1_multi_3_0000_len_3729_1, k141_128044_flag_1_multi_2_0000_len_1567_2, k141_504298_flag_1_multi_3_0000_len_2739_3, k141_635619_flag_1_multi_2_0000_len_3158_1, k141_677661_flag_1_multi_2_0000_len_1878_2, k141_147328_flag_1_multi_3_0000_len_1905_2, k141_633963_flag_1_multi_4_0000_len_8558_5, k141_26507_flag_1_multi_4_0000_len_1891_1, k141_265228_flag_1_multi_3_0000_len_2489_3, k141_368949_flag_1_multi_3_0000_len_3959_4, k141_44437_flag_0_multi_4_0000_len_6066_3, k141_272349_flag_1_multi_2_0000_len_3172_2, k141_171552_flag_1_multi_3_0000_len_2220_1, k141_27002_flag_1_multi_3_0000_len_1916_3, k141_444346_flag_1_multi_3_0000_len_5542_1, k141_238384_flag_1_multi_3_0000_len_1576_1, k141_365938_flag_1_multi_3_0000_len_4320_1, k141_503090_flag_1_multi_4_0000_len_3454_2, k141_503090_flag_1_multi_4_0000_len_3454_3, k141_169540_flag_1_multi_2_0000_len_2107_2, k141_633963_flag_1_multi_4_0000_len_8558_3, k141_265228_flag_1_multi_3_0000_len_2489_1